Glycerophospholipid metabolism in Bradyrhizobium japonicum USDA 6 (part 2 of 2)
Subsystem of AGORA 1.03 Bradyrhizobium japonicum USDA 6, a genome-scale metabolic model of Bradyrhizobium japonicum USDA 6. It holds 172 reactions and 24 genes.

reaction | equation | compartment | EC | gene rule | PMID
PGPPI15: isopentadecanoyl-Phosphatidylglycerophosphate phosphohydrolase | H2O + Phosphatidylglycerophosphate (13-methyltetradecanoyl, iso-C15) => Phosphatidylglycerol (13-methyltetradecanoyl, iso-C15) + phosphate | cytosol | - | g.23376.CDS.5795 | -
PGSAI16: isohexadecanoyl-CDPdiacylglycerolsn-glycerol-3-phosphate 3-phosphatidyltransferase | CDP-1,2-diisohexadecanoylglycerol (14-methyl-pentadecanoyl, iso-C16) + Glycerol 3-phosphate => CMP + H+ + Phosphatidylglycerophosphate (14-methylpentadecanoyl, iso-C16) | cytosol | - | g.23376.CDS.1654 or g.23376.CDS.5860 | -
PGPPI16: isohexadecanoyl-Phosphatidylglycerophosphate phosphohydrolase | H2O + Phosphatidylglycerophosphate (14-methylpentadecanoyl, iso-C16) => Phosphatidylglycerol (14-methylpentadecanoyl, iso-C16) + phosphate | cytosol | - | g.23376.CDS.5795 | -
PSSAI17: isoheptadecanoyl-CDPdiacylglycerol-serine O-phosphatidyltransferase | CDP-1,2-diisoheptadecanoylglycerol (15-methyl-hexadecanoyl, iso-C17) + L-serine => CMP + H+ + Phosphatidylserine (15-methyl-hexadecanoyl, iso-C17) | cytosol | - | g.23376.CDS.5978 | -
PSDI17: isoheptadecanoyl-phosphatidylserine decarboxylase | H+ + Phosphatidylserine (15-methyl-hexadecanoyl, iso-C17) => CO2 + Phosphatidylethanolamine (15-methyl-hexadecanoyl, iso-C17) | cytosol | - | g.23376.CDS.6642 | -
PAI17P: isoheptadecanoyl-phosphatidic acid phosphatase | H2O + 1,2-diisoheptadecanoyl-sn-glycerol 3-phosphate (15-methyl-hexadecanoyl, iso-C17) => 1,2-Diisoheptadecanoyl-sn-glycerol + phosphate | cytosol | - | - | -
IHDGK: isoheptadecanoyl-Diacylglycerol kinase | 1,2-Diisoheptadecanoyl-sn-glycerol + ATP => ADP + H+ + 1,2-diisoheptadecanoyl-sn-glycerol 3-phosphate (15-methyl-hexadecanoyl, iso-C17) | cytosol | - | g.23376.CDS.6026 | -
DAGK120: diacylglycerol kinase (n-C12:0) | 1,2-Diacyl-sn-glycerol (didodecanoyl, n-C12:0) + ATP => ADP + H+ + 1,2-didodecanoyl-sn-glycerol 3-phosphate | cytosol | - | g.23376.CDS.6026 | -
DASYN120: CDP-diacylglycerol synthetase (n-C12:0) | CTP + H+ + 1,2-didodecanoyl-sn-glycerol 3-phosphate => CDP-1,2-didodecanoylglycerol + Diphosphate | cytosol | 2.7.7.41 | g.23376.CDS.4406 | -
PSSA120: Phosphatidylserine syntase (n-C12:0) | CDP-1,2-didodecanoylglycerol + L-serine => CMP + H+ + phosphatidylserine (didodecanoyl, n-C12:0) | cytosol | 2.7.8.8 | g.23376.CDS.5978 | -
PSD120: Phosphatidylserine decarboxylase (n-C12:0) | H+ + phosphatidylserine (didodecanoyl, n-C12:0) => CO2 + phosphatidylethanolamine (didodecanoyl, n-C12:0) | cytosol | 4.1.1.65 | g.23376.CDS.6642 | -
DAGK140: diacylglycerol kinase (n-C14:0) | 1,2-Diacyl-sn-glycerol (ditetradecanoyl, n-C14:0) + ATP => ADP + H+ + 1,2-ditetradecanoyl-sn-glycerol 3-phosphate | cytosol | - | g.23376.CDS.6026 | -
DASYN140: CDP-diacylglycerol synthetase (n-C14:0) | CTP + H+ + 1,2-ditetradecanoyl-sn-glycerol 3-phosphate => CDP-1,2-ditetradecanoylglycerol + Diphosphate | cytosol | 2.7.7.41 | g.23376.CDS.4406 | -
PSSA140: Phosphatidylserine syntase (n-C14:0) | CDP-1,2-ditetradecanoylglycerol + L-serine => CMP + H+ + phosphatidylserine (ditetradecanoyl, n-C14:0) | cytosol | - | g.23376.CDS.5978 | -
PSD140: Phosphatidylserine decarboxylase (n-C14:0) | H+ + phosphatidylserine (ditetradecanoyl, n-C14:0) => CO2 + phosphatidylethanolamine (ditetradecanoyl, n-C14:0) | cytosol | - | g.23376.CDS.6642 | -
DAGK141: diacylglycerol kinase (n-C14:1) | 1,2-Diacyl-sn-glycerol (ditetradec-7-enoyl, n-C14:1) + ATP => ADP + H+ + 1,2-ditetradec-7-enoyl-sn-glycerol 3-phosphate | cytosol | - | g.23376.CDS.6026 | -
DASYN141: CDP-diacylglycerol synthetase (n-C14:1) | CTP + H+ + 1,2-ditetradec-7-enoyl-sn-glycerol 3-phosphate => CDP-1,2-ditetradec-7-enoylglycerol + Diphosphate | cytosol | 2.7.7.41 | g.23376.CDS.4406 | -
PSSA141: Phosphatidylserine syntase (n-C14:1) | CDP-1,2-ditetradec-7-enoylglycerol + L-serine => CMP + H+ + phosphatidylserine (ditetradec-7-enoyl, n-C14:1) | cytosol | - | g.23376.CDS.5978 | -
PSD141: Phosphatidylserine decarboxylase (n-C14:1) | H+ + phosphatidylserine (ditetradec-7-enoyl, n-C14:1) => CO2 + phosphatidylethanolamine (ditetradec-7-enoyl, n-C14:1) | cytosol | - | g.23376.CDS.6642 | -
DAGK160: diacylglycerol kinase (n-C16:0) | 1,2-Diacyl-sn-glycerol (dihexadecanoyl, n-C16:0) + ATP => ADP + H+ + 1,2-dihexadecanoyl-sn-glycerol 3-phosphate | cytosol | 2.7.1.107 | g.23376.CDS.6026 | -
DASYN160: CDP-diacylglycerol synthetase (n-C16:0) | CTP + H+ + 1,2-dihexadecanoyl-sn-glycerol 3-phosphate => CDP-1,2-dihexadecanoylglycerol + Diphosphate | cytosol | 2.7.7.41 | g.23376.CDS.4406 | -
PSSA160: Phosphatidylserine syntase (n-C16:0) | CDP-1,2-dihexadecanoylglycerol + L-serine => CMP + H+ + phosphatidylserine (dihexadecanoyl, n-C16:0) | cytosol | 2.7.8.8 | g.23376.CDS.5978 | -
PSD160: Phosphatidylserine decarboxylase (n-C16:0) | H+ + phosphatidylserine (dihexadecanoyl, n-C16:0) => CO2 + phosphatidylethanolamine (dihexadecanoyl, n-C16:0) | cytosol | 4.1.1.65 | g.23376.CDS.6642 | -
DAGK161: diacylglycerol kinase (n-C16:1) | 1,2-Diacyl-sn-glycerol (dihexadec-9-enoyl, n-C16:1) + ATP => ADP + H+ + 1,2-dihexadec-9-enoyl-sn-glycerol 3-phosphate | cytosol | - | g.23376.CDS.6026 | -
DASYN161: CDP-diacylglycerol synthetase (n-C16:1) | CTP + H+ + 1,2-dihexadec-9-enoyl-sn-glycerol 3-phosphate => CDP-1,2-dihexadec-9-enoylglycerol + Diphosphate | cytosol | 2.7.7.41 | g.23376.CDS.4406 | -
PSSA161: Phosphatidylserine syntase (n-C16:1) | CDP-1,2-dihexadec-9-enoylglycerol + L-serine => CMP + H+ + phosphatidylserine (dihexadec-9-enoyl, n-C16:1) | cytosol | 2.7.8.8 | g.23376.CDS.5978 | -
PSD161: Phosphatidylserine decarboxylase (n-C16:1) | H+ + phosphatidylserine (dihexadec-9-enoyl, n-C16:1) => CO2 + phosphatidylethanolamine (dihexadec-9enoyl, n-C16:1) | cytosol | 4.1.1.65 | g.23376.CDS.6642 | -
DAGK181: diacylglycerol kinase (n-C18:1) | 1,2-Diacyl-sn-glycerol (dioctadec-11-enoyl, n-C18:1) + ATP => ADP + H+ + 1,2-dioctadec-11-enoyl-sn-glycerol 3-phosphate | cytosol | - | g.23376.CDS.6026 | -
DASYN181: CDP-diacylglycerol synthetase (n-C18:1) | CTP + H+ + 1,2-dioctadec-11-enoyl-sn-glycerol 3-phosphate => CDP-1,2-dioctadec-11-enoylglycerol + Diphosphate | cytosol | 2.7.7.41 | g.23376.CDS.4406 | -
PSSA181: Phosphatidylserine syntase (n-C18:1) | CDP-1,2-dioctadec-11-enoylglycerol + L-serine => CMP + H+ + phosphatidylserine (dioctadec-11-enoyl, n-C18:1) | cytosol | 2.7.8.8 | g.23376.CDS.5978 | -
PSD181: Phosphatidylserine decarboxylase (n-C18:1) | H+ + phosphatidylserine (dioctadec-11-enoyl, n-C18:1) => CO2 + phosphatidylethanolamine (dioctadec-11-enoyl, n-C18:1) | cytosol | 4.1.1.65 | g.23376.CDS.6642 | -
GPDDA1: Glycerophosphodiester Phosphodiesterase (Glycerophosphocholine) | sn-Glycero-3-phosphocholine + H2O => Choline + Glycerol 3-phosphate + H+ | cytosol | 3.1.4.2, 3.1.4.46 | g.23376.CDS.2344 or g.23376.CDS.4960 or g.23376.CDS.3962 | -
IAPDGK: anteisopentadecanoyl-Diacylglycerol kinase | 1,2-Dianteisopentadecanoyl-sn-glycerol + ATP => ADP + H+ + 1,2-dianteisopentadecanoyl-sn-glycerol 3-phosphate (12-methyl-tetradecanoyl, anteiso-C15) | cytosol | - | g.23376.CDS.6026 | -
DASYNAI15: anteisopentadecanoyl-phosphatidate cytidylyltransferase | CTP + H+ + 1,2-dianteisopentadecanoyl-sn-glycerol 3-phosphate (12-methyl-tetradecanoyl, anteiso-C15) => CDP-1,2-dianteisopentadecanoylglycerol (12-methyl-tetradecanoyl, anteiso-C15) + Diphosphate | cytosol | - | g.23376.CDS.4406 | -
PSSAAI15: anteisopentadecanoyl-CDPdiacylglycerol-serine O-phosphatidyltransferase | CDP-1,2-dianteisopentadecanoylglycerol (12-methyl-tetradecanoyl, anteiso-C15) + L-serine => CMP + H+ + Phosphatidylserine (12-methyl-tetradecanoyl, anteiso-C15) | cytosol | - | g.23376.CDS.5978 | -
PSDAI15: anteisopentadecanoyl-phosphatidylserine decarboxylase | H+ + Phosphatidylserine (12-methyl-tetradecanoyl, anteiso-C15) => CO2 + Phosphatidylethanolamine (12-methyl-tetradecanoyl, anteiso-C15) | cytosol | - | g.23376.CDS.6642 | -
IHXDGK: isohexadecanoyl-Diacylglycerol kinase | 1,2-Diisohexadecanoyl-sn-glycerol + ATP => ADP + H+ + 1,2-diisohexadecanoyl-sn-glycerol 3-phosphate (14-methyl-pentadecanoyl, iso-C16) | cytosol | - | g.23376.CDS.6026 | -
DASYNI16: isohexadecanoyl-phosphatidate cytidylyltransferase | CTP + H+ + 1,2-diisohexadecanoyl-sn-glycerol 3-phosphate (14-methyl-pentadecanoyl, iso-C16) => CDP-1,2-diisohexadecanoylglycerol (14-methyl-pentadecanoyl, iso-C16) + Diphosphate | cytosol | - | g.23376.CDS.4406 | -
PSSAI16: isohexadecanoyl-CDPdiacylglycerol-serine O-phosphatidyltransferase | CDP-1,2-diisohexadecanoylglycerol (14-methyl-pentadecanoyl, iso-C16) + L-serine => CMP + H+ + Phosphatidylserine (14-methyl-pentadecanoyl, iso-C16) | cytosol | - | g.23376.CDS.5978 | -
PSDI16: isohexadecanoyl-phosphatidylserine decarboxylase | H+ + Phosphatidylserine (14-methyl-pentadecanoyl, iso-C16) => CO2 + Phosphatidylethanolamine (14-methyl-pentadecanoyl, iso-C16) | cytosol | - | g.23376.CDS.6642 | -
IPDGK: isopentadecanoyl-Diacylglycerol kinase | 1,2-Diisopentadecanoyl-sn-glycerol + ATP => ADP + H+ + 1,2-diisopentadecanoyl-sn-glycerol 3-phosphate (13-methyl-tetradecanoyl, iso-C15) | cytosol | - | g.23376.CDS.6026 | -
DASYNI15: isopentadecanoyl-phosphatidate cytidylyltransferase | CTP + H+ + 1,2-diisopentadecanoyl-sn-glycerol 3-phosphate (13-methyl-tetradecanoyl, iso-C15) => CDP-1,2-diisopentadecanoylglycerol (13-methyl-tetradecanoyl, iso-C15) + Diphosphate | cytosol | - | g.23376.CDS.4406 | -
PSSAI15: isopentadecanoyl-CDPdiacylglycerol-serine O-phosphatidyltransferase | CDP-1,2-diisopentadecanoylglycerol (13-methyl-tetradecanoyl, iso-C15) + L-serine => CMP + H+ + Phosphatidylserine (13-methyl-tetradecanoyl, iso-C15) | cytosol | - | g.23376.CDS.5978 | -
PSDI15: isopentadecanoyl-phosphatidylserine decarboxylase | H+ + Phosphatidylserine (13-methyl-tetradecanoyl, iso-C15) => CO2 + Phosphatidylethanolamine (13-methyl-tetradecanoyl, iso-C15) | cytosol | - | g.23376.CDS.6642 | -
ITDGK: isotetradecanoyl-Diacylglycerol kinase | 1,2-Diisotetradecanoyl-sn-glycerol + ATP => ADP + H+ + 1,2-diisotetradecanoyl-sn-glycerol 3-phosphate (12-methyl-tridecanoyl, iso-C14) | cytosol | - | g.23376.CDS.6026 | -
DASYNI14: isotetradecanoyl-phosphatidate cytidylyltransferase | CTP + H+ + 1,2-diisotetradecanoyl-sn-glycerol 3-phosphate (12-methyl-tridecanoyl, iso-C14) => CDP-1,2-diisotetradecanoylglycerol (12-methyl-tridecanoyl, iso-C14) + Diphosphate | cytosol | - | g.23376.CDS.4406 | -
PSSAI14: isotetradecanoyl-CDPdiacylglycerol-serine O-phosphatidyltransferase | CDP-1,2-diisotetradecanoylglycerol (12-methyl-tridecanoyl, iso-C14) + L-serine => CMP + H+ + Phosphatidylserine (12-methyl-tridecanoyl, iso-C14) | cytosol | - | g.23376.CDS.5978 | -
PSDI14: isotetradecanoyl-phosphatidylserine decarboxylase | H+ + Phosphatidylserine (12-methyl-tridecanoyl, iso-C14) => CO2 + Phosphatidylethanolamine (12-methyl-tridecanoyl, iso-C14) | cytosol | - | g.23376.CDS.6642 | -
LPLIPAL1E120: Lysophospholipase L1 (2-acylglycerophosphoethanolamine, n-C12:0) | 1-Acyl-sn-glycero-3-phosphoethanolamine (n-C12:0) + H2O => laurate + sn-Glycero-3-phosphoethanolamine + H+ | cytosol | - | g.23376.CDS.1765 or g.23376.CDS.2208 | -
GPDDA2: Glycerophosphodiester phosphodiesterase (Glycerophosphoethanolamine) | sn-Glycero-3-phosphoethanolamine + H2O => Ethanolamine + Glycerol 3-phosphate + H+ | cytosol | 3.1.4.2, 3.1.4.46 | g.23376.CDS.2344 or g.23376.CDS.3962 or g.23376.CDS.4960 | -
LPLIPAL1E140: Lysophospholipase L1 (2-acylglycerophosphoethanolamine, n-C14:0) | 1-Acyl-sn-glycero-3-phosphoethanolamine (n-C14:0) + H2O => sn-Glycero-3-phosphoethanolamine + H+ + tetradecanoate (n-C14:0) | cytosol | - | g.23376.CDS.1765 or g.23376.CDS.2208 | -
LPLIPAL1E141: Lysophospholipase L1 (2-acylglycerophosphoethanolamine, n-C14:1) | 1-Acyl-sn-glycero-3-phosphoethanolamine (n-C14:1) + H2O => sn-Glycero-3-phosphoethanolamine + H+ + tetradecenoate (n-C14:1) | cytosol | - | g.23376.CDS.1765 or g.23376.CDS.2208 | -
LPLIPAL1E160: Lysophospholipase L1 (2-acylglycerophosphoethanolamine, n-C16:0) | 1-Acyl-sn-glycero-3-phosphoethanolamine (n-C16:0) + H2O => sn-Glycero-3-phosphoethanolamine + H+ + Hexadecanoate (n-C16:0) | cytosol | - | g.23376.CDS.2208 or g.23376.CDS.1765 | -
LPLIPAL1E161: Lysophospholipase L1 (2-acylglycerophosphoethanolamine, n-C16:1) | 1-Acyl-sn-glycero-3-phosphoethanolamine (n-C16:1) + H2O => sn-Glycero-3-phosphoethanolamine + H+ + Hexadecenoate (n-C16:1) | cytosol | - | g.23376.CDS.1765 or g.23376.CDS.2208 | -
LPLIPAL1E180: Lysophospholipase L1 (2-acylglycerophosphoethanolamine, n-C18:0) | 1-Acyl-sn-glycero-3-phosphoethanolamine (n-C18:0) + H2O => sn-Glycero-3-phosphoethanolamine + H+ + octadecanoate (n-C18:0) | cytosol | - | g.23376.CDS.2208 or g.23376.CDS.1765 | -
LPLIPAL1E181: Lysophospholipase L1 (2-acylglycerophosphoethanolamine, n-C18:1) | 1-Acyl-sn-glycero-3-phosphoethanolamine (n-C18:1) + H2O => sn-Glycero-3-phosphoethanolamine + H+ + octadecenoate (n-C18:1) | cytosol | - | g.23376.CDS.2208 or g.23376.CDS.1765 | -
LPLIPAL1G120: Lysophospholipase L1 (2-acylglycerophosphoglycerol, n-C12:0) | 1-Acyl-sn-glycero-3-phosphoglycerol (n-C12:0) + H2O => laurate + Glycerophosphoglycerol + H+ | cytosol | - | g.23376.CDS.1765 or g.23376.CDS.2208 | -
GPDDA4: Glycerophosphodiester phosphodiesterase (Glycerophosphoglycerol) | Glycerophosphoglycerol + H2O => Glycerol 3-phosphate + Glycerol + H+ | cytosol | 3.1.4.46 | g.23376.CDS.3962 or g.23376.CDS.4960 or g.23376.CDS.2344 | -
LPLIPAL1G140: Lysophospholipase L1 (2-acylglycerophosphoglycerol, n-C14:0) | 1-Acyl-sn-glycero-3-phosphoglycerol (n-C14:0) + H2O => Glycerophosphoglycerol + H+ + tetradecanoate (n-C14:0) | cytosol | - | g.23376.CDS.1765 or g.23376.CDS.2208 | -
LPLIPAL1G141: Lysophospholipase L1 (2-acylglycerophosphoglycerol, n-C14:1) | 1-Acyl-sn-glycero-3-phosphoglycerol (n-C14:1) + H2O => Glycerophosphoglycerol + H+ + tetradecenoate (n-C14:1) | cytosol | - | g.23376.CDS.2208 or g.23376.CDS.1765 | -
LPLIPAL1G160: Lysophospholipase L1 (2-acylglycerophosphoglycerol, n-C16:0) | 1-Acyl-sn-glycero-3-phosphoglycerol (n-C16:0) + H2O => Glycerophosphoglycerol + H+ + Hexadecanoate (n-C16:0) | cytosol | - | g.23376.CDS.2208 or g.23376.CDS.1765 | -
LPLIPAL1G161: Lysophospholipase L1 (2-acylglycerophosphoglycerol, n-C16:1) | 1-Acyl-sn-glycero-3-phosphoglycerol (n-C16:1) + H2O => Glycerophosphoglycerol + H+ + Hexadecenoate (n-C16:1) | cytosol | - | g.23376.CDS.2208 or g.23376.CDS.1765 | -
LPLIPAL1G180: Lysophospholipase L1 (2-acylglycerophosphoglycerol, n-C18:0) | 1-Acyl-sn-glycero-3-phosphoglycerol (n-C18:0) + H2O => Glycerophosphoglycerol + H+ + octadecanoate (n-C18:0) | cytosol | - | g.23376.CDS.2208 or g.23376.CDS.1765 | -
LPLIPAL1G181: Lysophospholipase L1 (2-acylglycerophosphoglycerol, n-C18:1) | 1-Acyl-sn-glycero-3-phosphoglycerol (n-C18:1) + H2O => Glycerophosphoglycerol + H+ + octadecenoate (n-C18:1) | cytosol | - | g.23376.CDS.2208 or g.23376.CDS.1765 | -
LPLIPAL2A120: Lysophospholipase L2 (2-acylglycerophosphotidate, n-C12:0) | 2-dodecanoyl-sn-glycerol 3-phosphate + H2O => laurate + Glycerol 3-phosphate + 2 H+ | cytosol | 3.1.1.5 | g.23376.CDS.2208 or g.23376.CDS.1765 | -
LPLIPAL2A140: Lysophospholipase L2 (2-acylglycerophosphotidate, n-C14:0) | 2-tetradecanoyl-sn-glycerol 3-phosphate + H2O => Glycerol 3-phosphate + 2 H+ + tetradecanoate (n-C14:0) | cytosol | 3.1.1.5 | g.23376.CDS.2208 or g.23376.CDS.1765 | -
LPLIPAL2A141: Lysophospholipase L2 (2-acylglycerophosphotidate, n-C14:1) | 2-tetradec-7-enoyl-sn-glycerol 3-phosphate + H2O => Glycerol 3-phosphate + 2 H+ + tetradecenoate (n-C14:1) | cytosol | 3.1.1.5 | g.23376.CDS.2208 or g.23376.CDS.1765 | -
LPLIPAL2A160: Lysophospholipase L2 (2-acylglycerophosphotidate, n-C16:0) | 2-hexadecanoyl-sn-glycerol 3-phosphate + H2O => Glycerol 3-phosphate + 2 H+ + Hexadecanoate (n-C16:0) | cytosol | 3.1.1.5 | g.23376.CDS.2208 or g.23376.CDS.1765 | -
LPLIPAL2A161: Lysophospholipase L2 (2-acylglycerophosphotidate, n-C16:1) | 2-hexadec-9-enoyl-sn-glycerol 3-phosphate + H2O => Glycerol 3-phosphate + 2 H+ + Hexadecenoate (n-C16:1) | cytosol | - | g.23376.CDS.1765 or g.23376.CDS.2208 | -
LPLIPAL2A180: Lysophospholipase L2 (2-acylglycerophosphotidate, n-C18:0) | 2-octadecanoyl-sn-glycerol 3-phosphate + H2O => Glycerol 3-phosphate + 2 H+ + octadecanoate (n-C18:0) | cytosol | 3.1.1.5 | g.23376.CDS.2208 or g.23376.CDS.1765 | -
LPLIPAL2A181: Lysophospholipase L2 (2-acylglycerophosphotidate, n-C18:1) | 2-octadec-11-enoyl-sn-glycerol 3-phosphate + H2O => Glycerol 3-phosphate + 2 H+ + octadecenoate (n-C18:1) | cytosol | - | g.23376.CDS.2208 or g.23376.CDS.1765 | -
LPLIPAL2E120: Lysophospholipase L2 (2-acylglycerophosphoethanolamine, n-C12:0) | 2-Acyl-sn-glycero-3-phosphoethanolamine (n-C12:0) + H2O => laurate + sn-Glycero-3-phosphoethanolamine + H+ | cytosol | - | g.23376.CDS.1765 or g.23376.CDS.2208 | -
LPLIPAL2E140: Lysophospholipase L2 (2-acylglycerophosphoethanolamine, n-C14:0) | 2-Acyl-sn-glycero-3-phosphoethanolamine (n-C14:0) + H2O => sn-Glycero-3-phosphoethanolamine + H+ + tetradecanoate (n-C14:0) | cytosol | - | g.23376.CDS.2208 or g.23376.CDS.1765 | -
LPLIPAL2E141: Lysophospholipase L2 (2-acylglycerophosphoethanolamine, n-C14:1) | 2-Acyl-sn-glycero-3-phosphoethanolamine (n-C14:1) + H2O => sn-Glycero-3-phosphoethanolamine + H+ + tetradecenoate (n-C14:1) | cytosol | - | g.23376.CDS.2208 or g.23376.CDS.1765 | -
LPLIPAL2E160: Lysophospholipase L2 (2-acylglycerophosphoethanolamine, n-C16:0) | 2-Acyl-sn-glycero-3-phosphoethanolamine (n-C16:0) + H2O => sn-Glycero-3-phosphoethanolamine + H+ + Hexadecanoate (n-C16:0) | cytosol | 3.1.1.5 | g.23376.CDS.1765 or g.23376.CDS.2208 | -
LPLIPAL2E161: Lysophospholipase L2 (2-acylglycerophosphoethanolamine, n-C16:1) | 2-Acyl-sn-glycero-3-phosphoethanolamine (n-C16:1) + H2O => sn-Glycero-3-phosphoethanolamine + H+ + Hexadecenoate (n-C16:1) | cytosol | - | g.23376.CDS.1765 or g.23376.CDS.2208 | -
LPLIPAL2E180: Lysophospholipase L2 (2-acylglycerophosphoethanolamine, n-C18:0) | 2-Acyl-sn-glycero-3-phosphoethanolamine (n-C18:0) + H2O => sn-Glycero-3-phosphoethanolamine + H+ + octadecanoate (n-C18:0) | cytosol | 3.1.1.5 | g.23376.CDS.1765 or g.23376.CDS.2208 | -
LPLIPAL2E181: Lysophospholipase L2 (2-acylglycerophosphoethanolamine, n-C18:1) | 2-Acyl-sn-glycero-3-phosphoethanolamine (n-C18:1) + H2O => sn-Glycero-3-phosphoethanolamine + H+ + octadecenoate (n-C18:1) | cytosol | - | g.23376.CDS.1765 or g.23376.CDS.2208 | -
LPLIPAL2G120: Lysophospholipase L2 (2-acylglycerophosphoglycerol, n-C12:0) | 2-Acyl-sn-glycero-3-phosphoglycerol (n-C12:0) + H2O => laurate + Glycerophosphoglycerol + H+ | cytosol | - | g.23376.CDS.2208 or g.23376.CDS.1765 | -
LPLIPAL2G140: Lysophospholipase L2 (2-acylglycerophosphoglycerol, n-C14:0) | 2-Acyl-sn-glycero-3-phosphoglycerol (n-C14:0) + H2O => Glycerophosphoglycerol + H+ + tetradecanoate (n-C14:0) | cytosol | - | g.23376.CDS.1765 or g.23376.CDS.2208 | -
LPLIPAL2G141: Lysophospholipase L2 (2-acylglycerophosphoglycerol, n-C14:1) | 2-Acyl-sn-glycero-3-phosphoglycerol (n-C14:1) + H2O => Glycerophosphoglycerol + H+ + tetradecenoate (n-C14:1) | cytosol | - | g.23376.CDS.1765 or g.23376.CDS.2208 | -
LPLIPAL2G160: Lysophospholipase L2 (2-acylglycerophosphoglycerol, n-C16:0) | 2-Acyl-sn-glycero-3-phosphoglycerol (n-C16:0) + H2O => Glycerophosphoglycerol + H+ + Hexadecanoate (n-C16:0) | cytosol | - | g.23376.CDS.1765 or g.23376.CDS.2208 | -
LPLIPAL2G161: Lysophospholipase L2 (2-acylglycerophosphoglycerol, n-C16:1) | 2-Acyl-sn-glycero-3-phosphoglycerol (n-C16:1) + H2O => Glycerophosphoglycerol + H+ + Hexadecenoate (n-C16:1) | cytosol | - | g.23376.CDS.2208 or g.23376.CDS.1765 | -
LPLIPAL2G180: Lysophospholipase L2 (2-acylglycerophosphoglycerol, n-C18:0) | 2-Acyl-sn-glycero-3-phosphoglycerol (n-C18:0) + H2O => Glycerophosphoglycerol + H+ + octadecanoate (n-C18:0) | cytosol | - | g.23376.CDS.2208 or g.23376.CDS.1765 | -
LPLIPAL2G181: Lysophospholipase L2 (2-acylglycerophosphoglycerol, n-C18:1) | 2-Acyl-sn-glycero-3-phosphoglycerol (n-C18:1) + H2O => Glycerophosphoglycerol + H+ + octadecenoate (n-C18:1) | cytosol | - | g.23376.CDS.2208 or g.23376.CDS.1765 | -
PETHCT: Phosphoethanolamine Cytidyltransferase | CTP + O-phosphonatoethanaminium(1-) + H+ => CDP-ethanolamine(1-) + Diphosphate | cytosol | 2.7.7.14 | g.23376.CDS.304 | -